One subsystem of GCA_001077535.2 (dienerlab/2026_strain_course), a genome-scale metabolic model of an organism or community that the file does not name: 22 reactions and 4 genes.

reaction | equation | compartment | EC | gene rule | PMID
Succinyl-CoA:acetyl-CoA C-acyltransferase | CoA + 3-Oxoadipyl-CoA => Acetyl-CoA + Succinyl-CoA | cytosol | 2.3.1.16, 2.3.1.9 | CP011968_1_1028 or CP011968_1_2636 | -
Acetyl-CoA:acetyl-CoA C-acetyltransferase | 2 Acetyl-CoA <=> CoA + Acetoacetyl-CoA | cytosol | 2.3.1.16, 2.3.1.9 | CP011968_1_1028 or CP011968_1_2636 | -
Acetoacetyl-CoA:acetate CoA-transferase | Acetate + Acetoacetyl-CoA <=> Acetyl-CoA + Acetoacetate | cytosol | 2.8.3.1, 2.8.3.8 | CP011968_1_2637 and CP011968_1_2638 | -
acetyl-CoA:propanoyl-CoA 2-C-acetyltransferase | Acetyl-CoA + Propionyl-CoA <=> CoA + 2-Methylacetoacetyl-CoA | cytosol | 2.3.1.16, 2.3.1.9 | CP011968_1_1028 or CP011968_1_2636 | -
butanoyl-CoA:acetyl-CoA C-butanoyltransferase | Acetyl-CoA + Butyryl-CoA <=> CoA + 3-Oxohexanoyl-CoA | cytosol | 2.3.1.16, 2.3.1.9 | CP011968_1_1028 or CP011968_1_2636 | -
Octanoyl-CoA:acetyl-CoA C-acyltransferase | Acetyl-CoA + Octanoyl-CoA <=> CoA + 3-Oxodecanoyl-CoA | cytosol | 2.3.1.16, 2.3.1.9 | CP011968_1_1028 or CP011968_1_2636 | -
myristoyl-CoA:acetylCoA C-myristoyltransferase | Acetyl-CoA + Myristoyl-CoA <=> CoA + 3-Oxopalmitoyl-CoA | cytosol | 2.3.1.16, 2.3.1.9 | CP011968_1_1028 or CP011968_1_2636 | -
Decanoyl-CoA:acetyl-CoA C-acyltransferase | Acetyl-CoA + Decanoyl-CoA <=> CoA + 3-Oxododecanoyl-CoA | cytosol | 2.3.1.16, 2.3.1.9 | CP011968_1_1028 or CP011968_1_2636 | -
Hexanoyl-CoA:acetyl-CoA C-acyltransferase | Acetyl-CoA + Hexanoyl-CoA <=> CoA + 3-Oxooctanoyl-CoA | cytosol | 2.3.1.16, 2.3.1.9 | CP011968_1_1028 or CP011968_1_2636 | -
rxn03796 | CoA + Benzoyl acetyl-CoA <=> H+ + Acetyl-CoA + Benzoyl-CoA | cytosol | 2.3.1.16, 2.3.1.9 | CP011968_1_1028 or CP011968_1_2636 | -
Acyl-CoA:acetyl-CoA C-acyltransferase | Acetyl-CoA + Acyl-CoA <=> CoA + 3-Oxoacyl-CoA | cytosol | 2.3.1.16, 2.3.1.9 | CP011968_1_1028 or CP011968_1_2636 | -
Lauroyl-CoA:acetyl-CoA C-acyltransferase | Acetyl-CoA + Lauroyl-CoA <=> CoA + 3-Oxotetradecanoyl-CoA | cytosol | 2.3.1.16, 2.3.1.9 | CP011968_1_1028 or CP011968_1_2636 | -
rxn07681 | Acetyl-CoA + OPC6-CoA <=> CoA + 3-Oxo-OPC8-CoA | cytosol | 2.3.1.16, 2.3.1.9 | CP011968_1_1028 or CP011968_1_2636 | -
rxn07685 | Acetyl-CoA + OPC4-CoA <=> CoA + 3-Oxo-OPC6-CoA | cytosol | 2.3.1.16, 2.3.1.9 | CP011968_1_1028 or CP011968_1_2636 | -
rxn07689 | Acetyl-CoA + (+)-7-Isojasmonic acid CoA <=> CoA + 3-Oxo-OPC4-CoA | cytosol | 2.3.1.16, 2.3.1.9 | CP011968_1_1028 or CP011968_1_2636 | -
rxn07727 | Acetyl-CoA + (4Z,7Z,10Z,13Z,16Z,19Z)-Docosahexaenoyl-CoA <=> CoA + (6Z,9Z,12Z,15Z,18Z,21Z)-3-Oxotetracosahexa-6,9,12,15,18,21-enoyl-CoA | cytosol | 2.3.1.16, 2.3.1.9 | CP011968_1_1028 or CP011968_1_2636 | -
rxn07743 | Acetyl-CoA + (4Z,7Z,10Z,13Z,16Z)-Docosapentaenoyl-CoA <=> CoA + (6Z,9Z,12Z,15Z,18Z)-3-Oxotetracosapenta-6,9,12,15,18-enoyl-CoA | cytosol | 2.3.1.16, 2.3.1.9 | CP011968_1_1028 or CP011968_1_2636 | -
7-methyl-3-oxo-6-octenoyl-CoA:acetyl-CoA C-acyltransferase | CoA + 7-Methyl-3-oxo-6-octenoyl-CoA <=> Acetyl-CoA + 5-Methylhex-4-enoyl-CoA | cytosol | 2.3.1.16, 2.3.1.9 | CP011968_1_1028 or CP011968_1_2636 | -
3-methylcrotonyl-CoA:acetyl-CoA C-acyltransferase | CoA + 5-Methyl-3-oxo-4-hexenoyl-CoA <=> H+ + Acetyl-CoA + Dimethylacryloyl-CoA | cytosol | 2.3.1.16, 2.3.1.9 | CP011968_1_1028 or CP011968_1_2636 | -
Butanoyl-CoA:acetoacetate CoA-transferase | Butyryl-CoA + Acetoacetate <=> Acetoacetyl-CoA + Butyrate | cytosol | 2.8.3.9 | CP011968_1_2637 and CP011968_1_2638 | -
acetyl-CoA C-acyltransferase, putative / 3-ketoacyl-CoA thiolase, putative | CoA + 3alpha,7alpha-Dihydroxy-5beta-24-oxocholestanoyl-CoA => Propionyl-CoA + Chenodeoxyglycocholoyl-CoA | cytosol | 2.3.1.16, 2.3.1.9 | CP011968_1_1028 or CP011968_1_2636 | -
3-ketoacyl-CoA thiolase | CoA + 3-Oxostearoyl-CoA => H+ + Acetyl-CoA + Palmitoyl-CoA | cytosol | 2.3.1.16, 2.3.1.9 | CP011968_1_1028 or CP011968_1_2636 | -

Genes: CP011968_1_1028, CP011968_1_2636, CP011968_1_2637, CP011968_1_2638

Subsystem: acetoacetate degradation (to acetyl CoA)